One subsystem of Sphingomonas_sp_MAG_02_testmultiplegenomes (TheMEMOLab/SalmonMicrobialGenomeAtlas_SMGA), a genome-scale metabolic model of an organism or community that the file does not name: 10 reactions and 12 genes.
The model file names no subsystems; reactions are grouped by the subsystem or pathway that their identifiers have in BiGG, VMH, KEGG or MetaCyc, so a group may be only a fragment of its pathway.

1. UDP glucose 4 epimerase, EC 5.1.3.2
   UDPglucose <-> UDPgalactose  (cytosol)
   Genes: Sphingomonas_sp._MAG_02__testmultiplegenomes.RAST.CDS.2187 or Sphingomonas_sp._MAG_02__testmultiplegenomes.RAST.CDS.3442 or Sphingomonas_sp._MAG_02__testmultiplegenomes.RAST.CDS.1602

2. UDP D galactopyranose furanomutase, EC 5.4.99.9
   UDPgalactose <-> UDP-D-galacto-1,4-furanose  (cytosol)
   Genes: Sphingomonas_sp._MAG_02__testmultiplegenomes.RAST.CDS.1103

3. ATP 2 dehydro 3 deoxy galactonokinase, EC 2.7.1.178, 2.7.1.58
   ATP + 2-Dehydro-3-deoxy-D-galactonate -> H+ + ADP + 2-Dehydro-3-deoxy-D-galactonate 6-phosphate  (cytosol)
   Genes: Sphingomonas_sp._MAG_02__testmultiplegenomes.RAST.CDS.2323

4. 2 dehydro 3 deoxy D galactonate 6 phosphate D glyceraldehyde 3 phosphate lyase pyruvate forming, EC 4.1.2.21, 4.1.2.55
   2-Dehydro-3-deoxy-D-galactonate 6-phosphate <-> Pyruvate + Glyceraldehyde 3-phosphate  (cytosol)
   Genes: Sphingomonas_sp._MAG_02__testmultiplegenomes.RAST.CDS.2322

5. R03634, EC 3.2.1.22
   H2O + Stachyose -> D-Galactose + Raffinose  (cytosol)
   Genes: Sphingomonas_sp._MAG_02__testmultiplegenomes.RAST.CDS.3286 or Sphingomonas_sp._MAG_02__testmultiplegenomes.RAST.CDS.3804 or Sphingomonas_sp._MAG_02__testmultiplegenomes.RAST.CDS.629 or Sphingomonas_sp._MAG_02__testmultiplegenomes.RAST.CDS.268

6. D Galactose NAD plus 1 oxidoreductase, EC 1.1.1.48
   NAD+ + D-Galactose <-> H+ + NADH + ggalctnlctn  (cytosol)
   Genes: Sphingomonas_sp._MAG_02__testmultiplegenomes.RAST.CDS.2320

7. melibiose galactohydrolase, EC 3.2.1.22
   H2O + Melibiose <-> D-Glucose + D-Galactose  (cytosol)
   Genes: Sphingomonas_sp._MAG_02__testmultiplegenomes.RAST.CDS.268 or Sphingomonas_sp._MAG_02__testmultiplegenomes.RAST.CDS.629 or Sphingomonas_sp._MAG_02__testmultiplegenomes.RAST.CDS.3804 or Sphingomonas_sp._MAG_02__testmultiplegenomes.RAST.CDS.3286

8. Raffinose galactohydrolase, EC 3.2.1.22
   H2O + Raffinose -> D-Galactose + Sucrose  (cytosol)
   Genes: Sphingomonas_sp._MAG_02__testmultiplegenomes.RAST.CDS.3804 or Sphingomonas_sp._MAG_02__testmultiplegenomes.RAST.CDS.629 or Sphingomonas_sp._MAG_02__testmultiplegenomes.RAST.CDS.268 or Sphingomonas_sp._MAG_02__testmultiplegenomes.RAST.CDS.3286

9. N acetyl D galactosamine 6 phosphate amidohydrolase, EC 3.5.1.25
   H2O + N Acetyl D galactosamine 6 phosphate C8H16NO9P <-> Acetate + D Galactosamine 6 phosphate C6H14NO8P  (cytosol)
   Genes: Sphingomonas_sp._MAG_02__testmultiplegenomes.RAST.CDS.1590

10. R05549, EC 3.2.1.22
   H2O + Mannotriose (beta-1,4) -> D-Galactose + Melibiose  (cytosol)
   Genes: Sphingomonas_sp._MAG_02__testmultiplegenomes.RAST.CDS.3286 or Sphingomonas_sp._MAG_02__testmultiplegenomes.RAST.CDS.268 or Sphingomonas_sp._MAG_02__testmultiplegenomes.RAST.CDS.629 or Sphingomonas_sp._MAG_02__testmultiplegenomes.RAST.CDS.3804

Genes: Sphingomonas_sp._MAG_02__testmultiplegenomes.RAST.CDS.2187, Sphingomonas_sp._MAG_02__testmultiplegenomes.RAST.CDS.3442, Sphingomonas_sp._MAG_02__testmultiplegenomes.RAST.CDS.1602, Sphingomonas_sp._MAG_02__testmultiplegenomes.RAST.CDS.1103, Sphingomonas_sp._MAG_02__testmultiplegenomes.RAST.CDS.2322, Sphingomonas_sp._MAG_02__testmultiplegenomes.RAST.CDS.2320, Sphingomonas_sp._MAG_02__testmultiplegenomes.RAST.CDS.268, Sphingomonas_sp._MAG_02__testmultiplegenomes.RAST.CDS.629, Sphingomonas_sp._MAG_02__testmultiplegenomes.RAST.CDS.3804, Sphingomonas_sp._MAG_02__testmultiplegenomes.RAST.CDS.3286, Sphingomonas_sp._MAG_02__testmultiplegenomes.RAST.CDS.2323, Sphingomonas_sp._MAG_02__testmultiplegenomes.RAST.CDS.1590

Subsystem: Galactose metabolism